Glyoxylate and dicarboxylate metabolism in Helicobacter pylori (strain India7)
Subsystem of Path2Models BMID000000142731, a genome-scale metabolic model of Helicobacter pylori (strain India7). It holds 15 reactions and 11 genes.
The model assigns no subsystems; reactions are grouped by the KEGG pathway of their KEGG reaction, so a group may be only a fragment of its pathway. Arrows are two-way because the pipeline did not curate directions.

1. isocitrate hydro-lyase (cis-aconitate-forming), EC 4.2.1.3
   H2O + cis-aconitate(3-) ⇌ isocitrate(3-)  (intracellular)
   Genes: HPIN_02700

2. citrate hydro-lyase (cis-aconitate-forming), EC 4.2.1.3, 4.2.1.4
   H2O + cis-aconitate(3-) ⇌ citrate  (intracellular)
   Genes: HPIN_02700

3. acetyl-CoA:oxaloacetate C-acetyltransferase (thioester-hydrolysing), EC 2.3.3.1, 2.3.3.3, 4.1.3.7
   H2O + acetyl-CoA(4-) + oxaloacetate ⇌ H(+) + CoA + citrate  (intracellular)
   Genes: HPIN_00115

4. Acetyl-CoA:acetyl-CoA C-acetyltransferase, EC 2.3.1.16, 2.3.1.9
   CoA + acetoacetyl-CoA(4-) ⇌ 2 acetyl-CoA(4-)  (intracellular)
   Genes: HPIN_03195

5. L-Glutamate:ammonia ligase (ADP-forming), EC 6.3.1.2
   H(+) + L-glutamine zwitterion + ADP + phosphate ⇌ NH4(+) + ATP + L-glutamate  (intracellular)
   Genes: HPIN_04345

6. Formamide amidohydrolase, EC 3.5.1.49
   formamide + H2O ⇌ NH4(+) + formate  (intracellular)
   Genes: HPIN_06535

7. 10-Formyltetrahydrofolate amidohydrolase, EC 3.5.1.10
   H2O + 10-formyltetrahydrofolate(2-) ⇌ H(+) + formate + (6S)-5,6,7,8-tetrahydrofolate  (intracellular)
   Genes: HPIN_07960

8. 5,10-Methylenetetrahydrofolate:glycine hydroxymethyltransferase, EC 2.1.2.1
   (6R)-5,10-methylenetetrahydrofolate + H2O + glycine ⇌ L-serine + (6S)-5,6,7,8-tetrahydrofolate  (intracellular)
   Genes: HPIN_06220

9. L-Serine:glyoxylate aminotransferase, EC 2.6.1.45
   L-serine + glyoxylate ⇌ glycine + 3-hydroxypyruvate  (intracellular)
   Genes: HPIN_06220

10. 4-hydroxy-2-oxoglutarate glyoxylate-lyase (pyruvate-forming), EC 4.1.1.3, 4.1.2.14, 4.1.3.16
   pyruvate + glyoxylate ⇌ 4-hydroxy-2-oxoglutarate(2-)  (intracellular)
   Genes: HPIN_05420

11. Glycolate:oxygen 2-oxidoreductase, EC 1.1.3.-, 1.1.3.15
   hydrogen peroxide + glyoxylate ⇌ glycolate + dioxygen  (intracellular)
   Genes: HPIN_03310

12. glycolate:NADP+ oxidoreductase, EC 1.1.1.26, 1.1.1.79
   H(+) + NADPH + glyoxylate ⇌ glycolate + NADP(+)  (intracellular)
   Genes: HPIN_03310

13. Glycolate:NAD+ oxidoreductase, EC 1.1.1.26, 1.1.1.29, 1.1.1.79
   H(+) + NADH(2-) + glyoxylate ⇌ glycolate + NAD(+)  (intracellular)
   Genes: HPIN_03310

14. glycolate:acceptor 2-oxidoreductase, EC 1.1.99.14
   AH2 + glyoxylate ⇌ glycolate + an oxidized electron acceptor  (intracellular)
   Genes: HPIN_03310

15. hydrogen-peroxide:hydrogen-peroxide oxidoreductase, EC 1.11.1.21, 1.11.1.6
   2 H2O + dioxygen ⇌ 2 hydrogen peroxide  (intracellular)
   Genes: HPIN_02185 or HPIN_02235

Genes: HPIN_02700, HPIN_00115, HPIN_03195, HPIN_04345, HPIN_06220, HPIN_05420, HPIN_06535, HPIN_07960, HPIN_03310, HPIN_02185, HPIN_02235